Pentose and glucuronate interconversions in Chlamydophila pneumoniae AR39
Subsystem of Path2Models BMID000000142043, a genome-scale metabolic model of Chlamydophila pneumoniae AR39. It holds 1 reaction and 2 genes.
The model assigns no subsystems; reactions are grouped by the KEGG pathway of their KEGG reaction, so a group may be only a fragment of its pathway. Arrows are two-way because the pipeline did not curate directions.

1. D-Ribulose-5-phosphate 3-epimerase (MNXR4653_i), EC 5.1.3.1
   D-xylulose 5-phosphate(2-) ⇌ D-ribulose 5-phosphate(2-)  (intracellular)
   Genes: CP0583 or MetaCyc_GI7B_602_MONOMER
   KEGG R01529